Oxford Tomato Core Model (ljs1002/Shameer-et-al-Predicting-metabolism-during-growth-by-osmotic-cell-expansion): fatty acid biosynthesis initiation I
Organism: an organism or community that the file does not name
3 reactions.

reaction | equation | compartment | EC | gene rule | PMID
ACETYL-COA-CARBOXYLTRANSFER-RXN:Acetyl-CoA carboxylase | ACETYL-COA + 0.1 aATP + H2CO3 + 0.9 ATP => Pi + 0.8 ADP + 0.2 aADP + MALONYL-COA + 0.9 H+ | plastid | 6.4.1.2 | - | -
MALONYL-COA-ACP-TRANSACYL-RXN:[Acyl-carrier protein] S-malonyltransferase | MALONYL-COA + ACP => MALONYL_ACP + CO-A | plastid | 2.3.1.39 | - | -
2.3.1.180-RXN:Beta-ketoacyl-acyl-carrier-protein synthase III | H+ + ACETYL-COA + MALONYL_ACP => Acetoacetyl_ACPs + CO-A + CARBON-DIOXIDE | plastid | 2.3.1.180 | - | -